A KEGG organism pathway
Organism: Bacillus cereus NC7401 (Prokaryotes > Bacteria > Bacilli > Bacillus)
Derived from the reference map by orthology, which does not show that the pathway is active here.

Reactions:
* Sphinganine 1-phosphate => Sphinganine. Sphinganine 1-phosphate + H2O <=> Sphinganine + Orthophosphate (R06520, EC 3.1.3.4, 3.1.3.-). Catalysed by sphingosine-1-phosphate phosphotase 2: BCN_2182.
* Ceramide 1-phosphate => N-Acylsphingosine. Ceramide 1-phosphate + H2O <=> N-Acylsphingosine + Orthophosphate (R06522, EC 3.1.3.4, 3.1.3.-). Catalysed by sphingosine-1-phosphate phosphotase 2: BCN_2182.
* Sphingomyelin => N-Acylsphingosine. Sphingomyelin + H2O <=> N-Acylsphingosine + Choline phosphate (R02541, EC 3.1.4.12). Catalysed by sphingomyelin phosphodiesterase: BCN_0653.
* Sphingosine 1-phosphate => Sphingosine. Sphingosine 1-phosphate + H2O <=> Sphingosine + Orthophosphate (R06521, EC 3.1.3.4, 3.1.3.-). Catalysed by sphingosine-1-phosphate phosphotase 2: BCN_2182.

The pathway described above: Sphingolipid metabolism - Bacillus cereus NC7401
KEGG pathway bnc00600
Class: Metabolism > Lipid metabolism
